A KEGG organism pathway
Organism: Pseudomonas sp. LPH1 (Prokaryotes > Bacteria > other Gammaproteobacteria > Pseudomonas)
Derived from the reference map by orthology, which does not show that the pathway is active here.
Only part of this genome's gene assignments is listed here.

Reactions
Propenoyl-CoA <=> 3-Hydroxypropionyl-CoA. 3-Hydroxypropionyl-CoA <=> Propenoyl-CoA + H2O (R03045, EC 4.2.1.17). Catalysed by 3-hydroxyacyl-CoA dehydrogenase / enoyl-CoA hydratase / 3-hydroxybutyryl-CoA epimerase: BHQ29_12070.
(2S,3R)-3-Hydroxybutane-1,2,3-tricarboxylate <=> Succinate. (2S,3R)-3-Hydroxybutane-1,2,3-tricarboxylate <=> Pyruvate + Succinate (R00409, EC 4.1.3.30). Catalysed by methylisocitrate lyase: BHQ29_10445.
Propanoyl phosphate <=> Propanoyl-CoA. Propanoyl-CoA + Orthophosphate <=> Propanoyl phosphate + CoA (R00921, EC 2.3.1.8). Catalysed by phosphate acetyltransferase: BHQ29_03650.
Acetyl-CoA => Malonyl-CoA. ATP + Acetyl-CoA + HCO3- <=> ADP + Orthophosphate + Malonyl-CoA (R00742, EC 6.4.1.2). Catalysed by acetyl-CoA carboxylase biotin carboxyl carrier protein: BHQ29_18585.

The pathway described above: Propanoate metabolism - Pseudomonas sp. LPH1
KEGG pathway pslp00640
Class: Metabolism > Carbohydrate metabolism

Modules complete in this genome
Methylcitrate cycle (M00982)
